One subsystem of Hyphomicrobium-nitrativorans (paromita98/RECONSTRUCTION-OF-GENOME-SCALE-METABOLIC-MODEL), a genome-scale metabolic model of Hyphomicrobium nitrativorans: 39 reactions and 9 genes.

1. 2-phospho-D-glycerate hydro-lyase (phosphoenolpyruvate-forming), EC 4.2.1.11
   2-Phospho-D-glycerate ⇌ H2O + Phosphoenolpyruvate  (cytosol)
   Genes: NC_022997_1_2272769_2274040
   KEGG R00658; MetaNetX MNXR97932

2. ATP:pyruvate 2-O-phosphotransferase, EC 2.7.1.40
   H+ + ADP + Phosphoenolpyruvate → Pyruvate + ATP  (cytosol)
   Genes: NC_022997_1_3189055_3190452
   KEGG R00200; MetaNetX MNXR103371

3. ATP:pyruvate,water phosphotransferase, EC 2.7.9.2
   Pyruvate + H2O + ATP → 3 H+ + Phosphate + AMP + Phosphoenolpyruvate  (cytosol)
   KEGG R00199; MetaNetX MNXR103140

4. GTP:pyruvate 2-O-phosphotransferase, EC 2.7.1.40
   H+ + Phosphoenolpyruvate + GDP → Pyruvate + GTP  (cytosol)
   Genes: NC_022997_1_3189055_3190452
   KEGG R00430; MetaNetX MNXR100460

5. CTP:pyruvate 2-O-phosphotransferase, EC 2.7.1.40
   H+ + Phosphoenolpyruvate + CDP → Pyruvate + CTP  (cytosol)
   Genes: NC_022997_1_3189055_3190452
   KEGG R00572; MetaNetX MNXR103373

6. CTP:D-fructose-6-phosphate 1-phosphotransferase, EC 2.7.1.11
   CTP + D-fructose-6-phosphate → H+ + CDP + D-fructose-1,6-bisphosphate  (cytosol)
   KEGG R00767; MetaNetX MNXR106674

7. D-Fructose-1,6-bisphosphate 1-phosphohydrolase, EC 3.1.3.11
   H2O + D-fructose-1,6-bisphosphate → Phosphate + D-fructose-6-phosphate  (cytosol)
   Genes: NC_022997_1_1244213_1243200 or NC_022997_1_1837042_1837896
   KEGG R00762; MetaNetX MNXR106670

8. ATP:D-fructose-6-phosphate 1-phosphotransferase, EC 2.7.1.11
   ATP + D-fructose-6-phosphate → H+ + ADP + D-fructose-1,6-bisphosphate  (cytosol)
   KEGG R00756; MetaNetX MNXR106666

9. D-fructose-1,6-bisphosphate D-glyceraldehyde-3-phosphate-lyase (glycerone-phosphate-forming), EC 4.1.2.13, 4.1.2.7
   D-fructose-1,6-bisphosphate ⇌ Glycerone-phosphate + Glyceraldehyde3-phosphate  (cytosol)
   Genes: NC_022997_1_1747391_1746390
   KEGG R01068; MetaNetX MNXR99459

10. D-glyceraldehyde-3-phosphate aldose-ketose-isomerase, EC 5.3.1.1
   Glyceraldehyde3-phosphate ⇌ Glycerone-phosphate  (cytosol)
   Genes: NC_022997_1_1734647_1733922
   KEGG R01015; MetaNetX MNXR104918

11. Sedoheptulose 1,7-bisphosphate D-glyceraldehyde-3-phosphate-lyase, EC 4.1.2.13, 4.1.2.7
   Sedoheptulose 1,7-bisphosphate ⇌ Glycerone-phosphate + D-Erythrose4-phosphate  (cytosol)
   Genes: NC_022997_1_1747391_1746390
   KEGG R01829; MetaNetX MNXR99461

12. D-Fructose 1-phosphate D-glyceraldehyde-3-phosphate-lyase, EC 4.1.2.13, 4.1.2.7
   D-fructose-1-phosphate ⇌ Glycerone-phosphate + D-Glyceraldehyde  (cytosol)
   Genes: NC_022997_1_1747391_1746390
   KEGG R02568; MetaNetX MNXR99460

13. beta-D-fructose-1,6-bisphosphate D-glyceraldehyde-3-phosphate-lyase (glycerone-phosphate-forming), EC 4.1.2.13, 4.1.2.7
   1,6-di-O-phosphonato-beta-D-fructofuranose ⇌ Glycerone-phosphate + Glyceraldehyde3-phosphate  (cytosol)
   Genes: NC_022997_1_1747391_1746390

14. D-Glyceraldehyde-3-phosphate:NAD+ oxidoreductase(phosphorylating), EC 1.2.1.12
   Phosphate + NAD + Glyceraldehyde3-phosphate ⇌ H+ + NADH + 1,3-Bisphospho-D-glycerate  (cytosol)
   Genes: NC_022997_1_1750877_1751878
   KEGG R01061; MetaNetX MNXR100040

15. ATP:3-phospho-D-glycerate 1-phosphotransferase, EC 2.7.2.3
   ATP + 3-Phosphoglycerate ⇌ ADP + 1,3-Bisphospho-D-glycerate  (cytosol)
   Genes: NC_022997_1_2318606_2317434
   KEGG R01512; MetaNetX MNXR102538

16. UTP:D-fructose-6-phosphate 1-phosphotransferase, EC 2.7.1.11
   UTP + D-fructose-6-phosphate → H+ + UDP + D-fructose-1,6-bisphosphate  (cytosol)
   KEGG R00769; MetaNetX MNXR106676

17. ITP:D-fructose-6-phosphate 1-phosphotransferase, EC 2.7.1.11
   ITP + D-fructose-6-phosphate → H+ + IDP + D-fructose-1,6-bisphosphate  (cytosol)
   KEGG R00770; MetaNetX MNXR106677

18. ITP:pyruvate 2-O-phosphotransferase, EC 2.7.1.40
   H+ + Phosphoenolpyruvate + IDP → Pyruvate + ITP  (cytosol)
   Genes: NC_022997_1_3189055_3190452
   KEGG R00724; MetaNetX MNXR103374

19. ITP:Sedoheptulose 7-phosphate 1-phosphotransferase, EC 2.7.1.11
   ITP + Sedoheptulose7-phosphate → H+ + IDP + Sedoheptulose 1,7-bisphosphate  (cytosol)

20. ITP:D-Tagatose 6-phosphate 1-phosphotransferase, EC 2.7.1.11
   ITP + D-Tagatose 6-phosphate → H+ + IDP + D-Tagatose 1,6-biphosphate  (cytosol)
   KEGG R03239; MetaNetX MNXR108041

21. ITP:D-fructose-6-phosphate 1-phosphotransferase, EC 2.7.1.11
   ITP + 6-O-phosphonato-beta-D-fructofuranose → H+ + IDP + 1,6-di-O-phosphonato-beta-D-fructofuranose  (cytosol)

22. beta-D-Fructose 1,6-bisphosphate 1-phosphohydrolase, EC 3.1.3.11
   H2O + 1,6-di-O-phosphonato-beta-D-fructofuranose → Phosphate + 6-O-phosphonato-beta-D-fructofuranose  (cytosol)
   Genes: NC_022997_1_1244213_1243200 or NC_022997_1_1837042_1837896

23. CTP:D-fructose-6-phosphate 1-phosphotransferase, EC 2.7.1.11
   CTP + 6-O-phosphonato-beta-D-fructofuranose → H+ + CDP + 1,6-di-O-phosphonato-beta-D-fructofuranose  (cytosol)

24. Fructose-bisphosphatase, EC 3.1.3.11
   H2O + 1,6-di-O-phosphonato-beta-D-fructofuranose → Phosphate + D-fructose-6-phosphate  (cytosol)
   Genes: NC_022997_1_1244213_1243200 or NC_022997_1_1837042_1837896

25. UTP:D-fructose-6-phosphate 1-phosphotransferase, EC 2.7.1.11
   UTP + 6-O-phosphonato-beta-D-fructofuranose → H+ + UDP + 1,6-di-O-phosphonato-beta-D-fructofuranose  (cytosol)

26. ATP:D-fructose-6-phosphate 1-phosphotransferase, EC 2.7.1.11
   ATP + 6-O-phosphonato-beta-D-fructofuranose → H+ + ADP + 1,6-di-O-phosphonato-beta-D-fructofuranose  (cytosol)

27. CTP:Sedoheptulose 7-phosphate 1-phosphotransferase, EC 2.7.1.11
   CTP + Sedoheptulose7-phosphate → H+ + CDP + Sedoheptulose 1,7-bisphosphate  (cytosol)

28. CTP:D-Tagatose 6-phosphate 1-phosphotransferase, EC 2.7.1.11
   CTP + D-Tagatose 6-phosphate → H+ + CDP + D-Tagatose 1,6-biphosphate  (cytosol)
   KEGG R03237; MetaNetX MNXR108039

29. UTP:pyruvate 2-O-phosphotransferase, EC 2.7.1.40
   H+ + UDP + Phosphoenolpyruvate → Pyruvate + UTP  (cytosol)
   Genes: NC_022997_1_3189055_3190452
   KEGG R00659; MetaNetX MNXR103372

30. UTP:Sedoheptulose 7-phosphate 1-phosphotransferase, EC 2.7.1.11
   UTP + Sedoheptulose7-phosphate → H+ + UDP + Sedoheptulose 1,7-bisphosphate  (cytosol)

31. UTP:D-Tagatose 6-phosphate 1-phosphotransferase, EC 2.7.1.11
   UTP + D-Tagatose 6-phosphate → H+ + UDP + D-Tagatose 1,6-biphosphate  (cytosol)
   KEGG R03238; MetaNetX MNXR108040

32. dATP:pyruvate 2-O-phosphotransferase, EC 2.7.1.40
   H+ + Phosphoenolpyruvate + dADP → Pyruvate + dATP  (cytosol)
   Genes: NC_022997_1_3189055_3190452
   KEGG R01138; MetaNetX MNXR97145

33. dGTP:pyruvate 2-O-phosphotransferase, EC 2.7.1.40
   H+ + Phosphoenolpyruvate + dGDP → Pyruvate + dGTP  (cytosol)
   Genes: NC_022997_1_3189055_3190452
   KEGG R01858; MetaNetX MNXR95613

34. NTP:pyruvate O2-phosphotransferase, EC 2.7.1.40
   H+ + Phosphoenolpyruvate + NDP → Pyruvate + NTP  (cytosol)
   Genes: NC_022997_1_3189055_3190452
   KEGG R02320; MetaNetX MNXR107441

35. 2,3-bisphospho-D-glycerate 2-phosphohydrolase, EC 5.4.2.11, 3.1.3.13
   H2O + DPG → 2 H+ + Phosphate + 3-Phosphoglycerate  (cytosol)
   Genes: NC_022997_1_428692_428093

36. 2-Phospho-D-glycerate 2,3-phosphomutase, EC 5.4.2.11, 3.1.3.13
   2-Phospho-D-glycerate ⇌ 3-Phosphoglycerate  (cytosol)
   Genes: NC_022997_1_428692_428093
   KEGG R01518; MetaNetX MNXR102547

37. ATP:Sedoheptulose 7-phosphate 1-phosphotransferase, EC 2.7.1.11
   ATP + Sedoheptulose7-phosphate → H+ + ADP + Sedoheptulose 1,7-bisphosphate  (cytosol)
   KEGG R01843; MetaNetX MNXR102510

38. ATP:D-tagatose-6-phosphate 1-phosphotransferase, EC 2.7.1.11
   ATP + D-Tagatose 6-phosphate → H+ + ADP + D-Tagatose 1,6-biphosphate  (cytosol)
   KEGG R03236; MetaNetX MNXR102509

39. 3-Phospho-D-erythronate hydro-lyase, EC 4.2.1.11
   3-Phospho-D-erythronate ⇌ H2O + Phosphoenol-4-deoxy-3-tetrulosonate  (cytosol)
   Genes: NC_022997_1_2272769_2274040
   KEGG R04206; MetaNetX MNXR108733

Genes: NC_022997_1_3189055_3190452, NC_022997_1_2272769_2274040, NC_022997_1_1244213_1243200, NC_022997_1_1837042_1837896, NC_022997_1_1734647_1733922, NC_022997_1_1750877_1751878, NC_022997_1_1747391_1746390, NC_022997_1_2318606_2317434, NC_022997_1_428692_428093

Subsystem: glycolysis II (from fructose 6-phosphate)